Pathway: Purine metabolism - Xylella fastidiosa Temecula1
KEGG pathway xft00230
Organism: Xylella fastidiosa Temecula1 (Prokaryotes > Bacteria > other Gammaproteobacteria > Xylella)
Derived from the reference map by orthology, which does not show that the pathway is active here.
Class: Metabolism > Nucleotide metabolism

De novo purine biosynthesis, PRPP + glutamine => IMP (module M00048, complete in this genome):
Step 1: 5-Phospho-alpha-D-ribose 1-diphosphate + L-Glutamine => 5-Phosphoribosylamine. 5-Phosphoribosylamine + Diphosphate + L-Glutamate <=> L-Glutamine + 5-Phospho-alpha-D-ribose 1-diphosphate + H2O (R01072, EC 2.4.2.14). Catalysed by amidophosphoribosyltransferase: purF (PD_0851).
Step 2: 5-Phosphoribosylamine => 5'-Phosphoribosylglycinamide. ATP + 5-Phosphoribosylamine + Glycine <=> ADP + Orthophosphate + 5'-Phosphoribosylglycinamide (R04144, EC 6.3.4.13). Catalysed by phosphoribosylamine---glycine ligase: purD (PD_0827).
Step 3: 5'-Phosphoribosylglycinamide => 5'-Phosphoribosyl-N-formylglycinamide. 10-Formyltetrahydrofolate + 5'-Phosphoribosylglycinamide <=> Tetrahydrofolate + 5'-Phosphoribosyl-N-formylglycinamide (R04325, EC 2.1.2.2). Catalysed by phosphoribosylglycinamide formyltransferase 1: purN (PD_1566).
Step 4: 5'-Phosphoribosyl-N-formylglycinamide => 2-(Formamido)-N1-(5'-phosphoribosyl)acetamidine. ATP + 5'-Phosphoribosyl-N-formylglycinamide + L-Glutamine + H2O <=> ADP + Orthophosphate + 2-(Formamido)-N1-(5'-phosphoribosyl)acetamidine + L-Glutamate (R04463, EC 6.3.5.3). Catalysed by phosphoribosylformylglycinamidine synthase: purL (PD_0650).
Step 5: 2-(Formamido)-N1-(5'-phosphoribosyl)acetamidine => Aminoimidazole ribotide. ATP + 2-(Formamido)-N1-(5'-phosphoribosyl)acetamidine <=> ADP + Orthophosphate + Aminoimidazole ribotide (R04208, EC 6.3.3.1). Catalysed by phosphoribosylformylglycinamidine cyclo-ligase: purM (PD_1564).
Step 6: Aminoimidazole ribotide => 5-Carboxyamino-1-(5-phospho-D-ribosyl)imidazole. ATP + Aminoimidazole ribotide + HCO3- <=> ADP + Orthophosphate + 5-Carboxyamino-1-(5-phospho-D-ribosyl)imidazole (R07404, EC 6.3.4.18). Catalysed by 5-(carboxyamino)imidazole ribonucleotide synthase: purK (PD_2035).
Step 7: 5-Carboxyamino-1-(5-phospho-D-ribosyl)imidazole <=> 1-(5-Phospho-D-ribosyl)-5-amino-4-imidazolecarboxylate (R07405, EC 5.4.99.18). Catalysed by 5-(carboxyamino)imidazole ribonucleotide mutase: purE (PD_2036).
Step 8: 1-(5-Phospho-D-ribosyl)-5-amino-4-imidazolecarboxylate <=> 1-(5'-Phosphoribosyl)-5-amino-4-(N-succinocarboxamide)-imidazole. ATP + 1-(5-Phospho-D-ribosyl)-5-amino-4-imidazolecarboxylate + L-Aspartate <=> ADP + Orthophosphate + 1-(5'-Phosphoribosyl)-5-amino-4-(N-succinocarboxamide)-imidazole (R04591, EC 6.3.2.6). Catalysed by phosphoribosylaminoimidazole-succinocarboxamide synthase: purC (PD_0166).
Step 9: 1-(5'-Phosphoribosyl)-5-amino-4-(N-succinocarboxamide)-imidazole <=> 1-(5'-Phosphoribosyl)-5-amino-4-imidazolecarboxamide. 1-(5'-Phosphoribosyl)-5-amino-4-(N-succinocarboxamide)-imidazole <=> Fumarate + 1-(5'-Phosphoribosyl)-5-amino-4-imidazolecarboxamide (R04559, EC 4.3.2.2). Catalysed by adenylosuccinate lyase: purB (PD_0762).
Step 10: 1-(5'-Phosphoribosyl)-5-amino-4-imidazolecarboxamide => 1-(5'-Phosphoribosyl)-5-formamido-4-imidazolecarboxamide. 10-Formyltetrahydrofolate + 1-(5'-Phosphoribosyl)-5-amino-4-imidazolecarboxamide <=> Tetrahydrofolate + 1-(5'-Phosphoribosyl)-5-formamido-4-imidazolecarboxamide (R04560, EC 2.1.2.3). Catalysed by phosphoribosylaminoimidazolecarboxamide formyltransferase / IMP cyclohydrolase: purH (PD_0828).
Step 11: 1-(5'-Phosphoribosyl)-5-formamido-4-imidazolecarboxamide <=> IMP. IMP + H2O <=> 1-(5'-Phosphoribosyl)-5-formamido-4-imidazolecarboxamide (R01127, EC 3.5.4.10). Catalysed by phosphoribosylaminoimidazolecarboxamide formyltransferase / IMP cyclohydrolase: purH.

Guanine ribonucleotide biosynthesis, IMP => GDP,GTP (module M00050, complete in this genome):
Step 1: IMP => Xanthosine 5'-phosphate. IMP + NAD+ + H2O <=> Xanthosine 5'-phosphate + NADH + H+ (R01130, EC 1.1.1.205). Catalysed by IMP dehydrogenase: guaB (PD_1448).
Step 2: Xanthosine 5'-phosphate => GMP. ATP + Xanthosine 5'-phosphate + Ammonia <=> AMP + Diphosphate + GMP (R01230, EC 6.3.5.2). Catalysed by GMP synthase (glutamine-hydrolysing): guaA (PD_1447), guaA (PD_1582). Alternatively: ATP + Xanthosine 5'-phosphate + L-Glutamine + H2O <=> AMP + Diphosphate + GMP + L-Glutamate (R01231, EC 6.3.5.2). Catalysed by GMP synthase (glutamine-hydrolysing): guaA.
Step 3: GMP <=> GDP. ATP + GMP <=> ADP + GDP (R00332, EC 2.7.4.8). Catalysed by guanylate kinase: gmk (PD_0720).
Step 4: GDP <=> GTP. ATP + GDP <=> ADP + GTP (R00330, EC 2.7.4.6). Catalysed by nucleoside-diphosphate kinase: ndk (PD_1625).

Adenine ribonucleotide biosynthesis, IMP => ADP,ATP (module M00049, complete in this genome):
Step 1: IMP => N6-(1,2-Dicarboxyethyl)-AMP. GTP + IMP + L-Aspartate <=> GDP + Orthophosphate + N6-(1,2-Dicarboxyethyl)-AMP (R01135, EC 6.3.4.4). Catalysed by adenylosuccinate synthase: purA (PD_1627).
Step 2: N6-(1,2-Dicarboxyethyl)-AMP => AMP. N6-(1,2-Dicarboxyethyl)-AMP <=> Fumarate + AMP (R01083, EC 4.3.2.2). Catalysed by adenylosuccinate lyase: purB.
Step 3: AMP <=> ADP. ATP + AMP <=> 2 ADP (R00127, EC 2.7.4.3). Catalysed by adenylate kinase: adk (PD_0222).
Step 4: ADP <=> ATP. ATP + NDP <=> ADP + Nucleoside triphosphate (R00331, EC 2.7.4.6). Catalysed by nucleoside-diphosphate kinase: ndk.

Deoxyribonucleotide biosynthesis, ADP/GDP/CDP/UDP => dATP/dGTP/dCTP/dUTP (module M00053, complete in this genome):
Step 1: ADP => dADP. dADP + Thioredoxin disulfide + H2O <=> Thioredoxin + ADP (R02017, EC 1.17.4.1). Catalysed by ribonucleoside-diphosphate reductase alpha chain: nrdA (PD_0480); ribonucleoside-diphosphate reductase beta chain: nrdB (PD_0481).
Step 2: dADP <=> dATP. ATP + dADP <=> ADP + dATP (R01137, EC 2.7.4.6). Catalysed by nucleoside-diphosphate kinase: ndk.
Step 3: New starting compound: GDP => dGDP. dGDP + Thioredoxin disulfide + H2O <=> GDP + Thioredoxin (R02019, EC 1.17.4.1). Catalysed by ribonucleoside-diphosphate reductase alpha chain: nrdA; ribonucleoside-diphosphate reductase beta chain: nrdB.
Step 4: dGDP <=> dGTP. ATP + dGDP <=> ADP + dGTP (R01857, EC 2.7.4.6). Catalysed by nucleoside-diphosphate kinase: ndk.
Step 5: New starting compound: CDP => dCDP. dCDP + Thioredoxin disulfide + H2O <=> Thioredoxin + CDP (R02024, EC 1.17.4.1). Catalysed by ribonucleoside-diphosphate reductase alpha chain: nrdA; ribonucleoside-diphosphate reductase beta chain: nrdB.
Step 6: dCDP => dCTP. ATP + dCDP <=> ADP + dCTP (R02326, EC 2.7.4.6). Catalysed by nucleoside-diphosphate kinase: ndk.
Step 7: New starting compound: UDP => dUDP. dUDP + Thioredoxin disulfide + H2O <=> Thioredoxin + UDP (R02018, EC 1.17.4.1). Catalysed by ribonucleoside-diphosphate reductase alpha chain: nrdA; ribonucleoside-diphosphate reductase beta chain: nrdB.
Step 8: dUDP => dUTP. ATP + dUDP <=> ADP + dUTP (R02331, EC 2.7.4.6). Catalysed by nucleoside-diphosphate kinase: ndk.

Adenine ribonucleotide degradation, AMP => Urate (module M00958, partly present):
Step 1: AMP => IMP. Reaction R00181. No gene is listed for this step.
Step 2: IMP => Inosine. IMP + H2O <=> Inosine + Orthophosphate (R01126, EC 3.1.3.5). Catalysed by 5'-nucleotidase: ushA (PD_0787); 5'/3'-nucleotidase: surE (PD_1817).
Step 3: From the substrate of step 1: AMP => Adenosine. AMP + H2O <=> Adenosine + Orthophosphate (R00183, EC 3.1.3.5). Catalysed by 5'-nucleotidase: ushA; 5'/3'-nucleotidase: surE.
Step 4: Adenosine => Inosine. Adenosine + H2O <=> Inosine + Ammonia (R01560, EC 3.5.4.4). Catalysed by purine-nucleoside/S-methyl-5'-thioadenosine phosphorylase / adenosine deaminase: PD_1754.
Step 5: Inosine <=> Hypoxanthine. Inosine + Orthophosphate <=> Hypoxanthine + alpha-D-Ribose 1-phosphate (R01863, EC 2.4.2.1). Catalysed by purine-nucleoside/S-methyl-5'-thioadenosine phosphorylase / adenosine deaminase: PD_1754.
Step 6: Hypoxanthine => Xanthine. Reaction R01768 or R01769. No gene is listed for this step.
Step 7: Xanthine => Urate. Reaction R02103 or R02107. No gene is listed for this step.

Guanine ribonucleotide degradation, GMP => Urate (module M00959, partly present):
Step 1: GMP => Guanosine. GMP + H2O <=> Guanosine + Orthophosphate (R01227, EC 3.1.3.5). Catalysed by 5'-nucleotidase: ushA; 5'/3'-nucleotidase: surE.
Step 2: Guanosine <=> Guanine. Guanosine + Orthophosphate <=> Guanine + alpha-D-Ribose 1-phosphate (R02147, EC 2.4.2.1). Catalysed by purine-nucleoside/S-methyl-5'-thioadenosine phosphorylase / adenosine deaminase: PD_1754.
Step 3: Guanine => Xanthine. Reaction R01676. No gene is listed for this step.
Step 4: Xanthine => Urate. Reaction R02103 or R02107. No gene is listed for this step.

Further reactions:
* D-Ribose 5-phosphate => 5-Phospho-alpha-D-ribose 1-diphosphate. ATP + D-Ribose 5-phosphate <=> AMP + 5-Phospho-alpha-D-ribose 1-diphosphate (R01049, EC 2.7.6.1). Catalysed by ribose-phosphate pyrophosphokinase: prsA (PD_2016).
* AMP => Adenine. AMP + H2O <=> Adenine + D-Ribose 5-phosphate (R00182, EC 3.2.2.4). Catalysed by pyrimidine/purine-5'-nucleotide nucleosidase: PD_1616.
* Hypoxanthine => IMP. IMP + Diphosphate <=> Hypoxanthine + 5-Phospho-alpha-D-ribose 1-diphosphate (R01132, EC 2.4.2.8). Catalysed by hypoxanthine phosphoribosyltransferase: hpt (PD_1382).
* dAMP <=> dADP. ATP + dAMP <=> ADP + dADP (R01547, EC 2.7.4.3). Catalysed by adenylate kinase: adk.
* dAMP <=> Deoxyadenosine. dAMP + H2O <=> Deoxyadenosine + Orthophosphate (R02088, EC 3.1.3.5). Catalysed by 5'-nucleotidase: ushA; 5'/3'-nucleotidase: surE.
* Adenosine <=> Adenine. Adenosine + Orthophosphate <=> Adenine + alpha-D-Ribose 1-phosphate (R01561, EC 2.4.2.1). Catalysed by purine-nucleoside/S-methyl-5'-thioadenosine phosphorylase / adenosine deaminase: PD_1754.
* Xanthine => Xanthosine 5'-phosphate. Xanthosine 5'-phosphate + Diphosphate <=> Xanthine + 5-Phospho-alpha-D-ribose 1-diphosphate (R02142, EC 2.4.2.8). Catalysed by hypoxanthine phosphoribosyltransferase: hpt.
* Xanthosine 5'-phosphate => Xanthosine. Xanthosine 5'-phosphate + H2O <=> Xanthosine + Orthophosphate (R02719, EC 3.1.3.5). Catalysed by 5'-nucleotidase: ushA; 5'/3'-nucleotidase: surE.
* P1,P4-Bis(5'-adenosyl)tetraphosphate => ADP. P1,P4-Bis(5'-adenosyl)tetraphosphate + H2O <=> 2 ADP (R00125, EC 3.6.1.41). Catalysed by bis(5'-nucleosyl)-tetraphosphatase (symmetrical): apaH (PD_1210).
* ATP => AMP. ATP + H2O <=> AMP + Diphosphate (R00087, EC 3.6.1.9). Catalysed by nucleoside triphosphate diphosphatase: PD_0152.
* Guanine => GMP. GMP + Diphosphate <=> Guanine + 5-Phospho-alpha-D-ribose 1-diphosphate (R01229, EC 2.4.2.8). Catalysed by hypoxanthine phosphoribosyltransferase: hpt.
* dGTP => dGMP. dGTP + H2O <=> dGMP + Diphosphate (R01855, EC 3.6.1.-). Catalysed by XTP/dITP diphosphohydrolase: PD_0723.
* dGMP <=> Deoxyguanosine. dGMP + H2O <=> Deoxyguanosine + Orthophosphate (R01968, EC 3.1.3.5). Catalysed by 5'-nucleotidase: ushA; 5'/3'-nucleotidase: surE.
* dGMP <=> dGDP. ATP + dGMP <=> ADP + dGDP (R02090, EC 2.7.4.8). Catalysed by guanylate kinase: gmk.
* N6-Succino-2-amino-2'-deoxyadenylate => dZMP. N6-Succino-2-amino-2'-deoxyadenylate <=> dZMP + Fumarate (R12851, EC 4.3.2.2). Catalysed by adenylosuccinate lyase: purB.
* dZMP => dZDP. dZMP + ATP <=> dZDP + ADP (R12852, EC 2.7.4.8). Catalysed by guanylate kinase: gmk.
* dZDP => dZTP. dZDP + ATP <=> dZTP + ADP (R12853, EC 2.7.4.6). Catalysed by nucleoside-diphosphate kinase: ndk.
* GTP => GMP. GTP + H2O <=> GMP + Diphosphate (R00426, EC 3.6.1.9). Catalysed by nucleoside triphosphate diphosphatase: PD_0152.
* GTP => Guanosine 3'-diphosphate 5'-triphosphate. ATP + GTP <=> AMP + Guanosine 3'-diphosphate 5'-triphosphate (R00429, EC 2.7.6.5). Catalysed by GTP pyrophosphokinase: relA (PD_0563); GTP diphosphokinase / guanosine-3',5'-bis(diphosphate) 3'-diphosphatase: spoT (PD_1707).
* Guanosine 3'-diphosphate 5'-triphosphate <=> Guanosine 3',5'-bis(diphosphate). Guanosine 3'-diphosphate 5'-triphosphate + H2O <=> Guanosine 3',5'-bis(diphosphate) + Orthophosphate (R03409, EC 3.6.1.11, 3.6.1.40). Catalysed by exopolyphosphatase / guanosine-5'-triphosphate,3'-diphosphate pyrophosphatase: ppx (PD_1967).
* Guanosine 3',5'-bis(diphosphate) <=> GDP. Guanosine 3',5'-bis(diphosphate) + H2O <=> GDP + Diphosphate (R00336, EC 3.1.7.2). Catalysed by GTP diphosphokinase / guanosine-3',5'-bis(diphosphate) 3'-diphosphatase: spoT.
* IDP <=> ITP. ATP + IDP <=> ADP + ITP (R00722, EC 2.7.4.6). Catalysed by nucleoside-diphosphate kinase: ndk.
* ITP => IMP. ITP + H2O <=> IMP + Diphosphate (R00720, EC 3.6.1.66). Catalysed by XTP/dITP diphosphohydrolase: PD_0723; nucleoside triphosphate diphosphatase: PD_0152.
* ADP-ribose => D-Ribose 5-phosphate. ADP-ribose + H2O <=> AMP + D-Ribose 5-phosphate (R01054, EC 3.6.1.13, 3.6.1.-). Catalysed by ADP-ribose diphosphatase: PD_0804; ADP compounds hydrolase: PD_0154.
* alpha-D-Ribose 1-phosphate <=> D-Ribose 5-phosphate (R01057, EC 5.4.2.2). Catalysed by phosphomannomutase / phosphoglucomutase: algC (PD_0120), xanA (PD_0213).
* XTP => Xanthosine 5'-phosphate. XTP + H2O <=> Xanthosine 5'-phosphate + Diphosphate (R02720, EC 3.6.1.66). Catalysed by XTP/dITP diphosphohydrolase: PD_0723.
* dIDP <=> dITP. ATP + dIDP <=> ADP + dITP (R03530, EC 2.7.4.6). Catalysed by nucleoside-diphosphate kinase: ndk.
* dITP => 2'-Deoxyinosine 5'-phosphate. dITP + H2O <=> 2'-Deoxyinosine 5'-phosphate + Diphosphate (R03531, EC 3.6.1.66). Catalysed by XTP/dITP diphosphohydrolase: PD_0723.
* 3'-AMP => Adenosine. 3'-AMP + H2O <=> Adenosine + Orthophosphate (R01562, EC 3.1.3.6). Catalysed by 5'/3'-nucleotidase: surE.
* Guanosine 3'-phosphate => Guanosine. Guanosine 3'-phosphate + H2O <=> Guanosine + Orthophosphate (R02148, EC 3.1.3.6). Catalysed by 5'/3'-nucleotidase: surE.
* Sulfate => Adenylyl sulfate. ATP + Sulfate <=> Diphosphate + Adenylyl sulfate (R00529, EC 2.7.7.4). Catalysed by bifunctional enzyme CysN/CysC: nodQ (PD_0718); sulfate adenylyltransferase subunit 2: cysD (PD_0717).
* Adenylyl sulfate => 3'-Phosphoadenylyl sulfate. ATP + Adenylyl sulfate <=> ADP + 3'-Phosphoadenylyl sulfate (R00509, EC 2.7.1.25). Catalysed by bifunctional enzyme CysN/CysC: nodQ.

Modules complete in this genome:
* De novo purine biosynthesis, PRPP + glutamine => IMP (M00048)
* Adenine ribonucleotide biosynthesis, IMP => ADP,ATP (M00049)
* Guanine ribonucleotide biosynthesis, IMP => GDP,GTP (M00050)
* Deoxyribonucleotide biosynthesis, ADP/GDP/CDP/UDP => dATP/dGTP/dCTP/dUTP (M00053)
* PRPP biosynthesis, ribose-5P => PRPP (M00005)
